Aminosugar metabolism in Escherichia coli PA33
Subsystem of AGORA2 Escherichia coli PA33, a genome-scale metabolic model of Escherichia coli PA33, version 2.01. It holds 13 reactions and 13 genes.

reaction | equation | compartment | EC | gene rule | PMID
N-Acetylneuraminate lyase | N-acetylneuraminate -> N-acetyl-D-mannosamine + Pyruvate | cytosol | 4.1.3.3 | ECPA33_RS06085 | -
N-Acetyl-D-Mannosamine Kinase | N-acetyl-D-mannosamine + ATP -> N-acetyl-D-mannosamine 6-phosphate(2-) + ADP + proton | cytosol | 2.7.1.60 | ECPA33_RS06100 | -
N-acetylmannosamine 6-phosphate epimerase | N-acetyl-D-mannosamine 6-phosphate(2-) <-> N-acetyl-D-glucosamine 6-phosphate(2-) | cytosol | 5.1.3.9 | ECPA33_RS06095 | -
N-Acetylglucosamine-6-Phosphate Deacetylase | N-acetyl-D-glucosamine 6-phosphate(2-) + Water -> Acetate + D-Glucosamine 6-phosphate | cytosol | 3.5.1.25 | ECPA33_RS21310 | -
Glucosamine-6-Phosphate Deaminase | D-Glucosamine 6-phosphate + Water -> D-Fructose 6-phosphate + Ammonium | cytosol | 3.5.99.6 | ECPA33_RS21305 | -
Glutamine-Fructose-6-Phosphate Transaminase | D-Fructose 6-phosphate + L-glutamine -> D-Glucosamine 6-phosphate + L-glutamate | cytosol | 2.6.1.16 | 1005504.3.4534.peg | -
UDP-N-acetyl-D-glucosamine 2-epimerase (Hydrolysis) | Water + UDP-N-acetyl-alpha-D-glucosamine(2-) <-> N-acetyl-D-mannosamine + proton + UDP | cytosol | 3.2.1.183, 5.1.3.14, 5.1.3.7 | ECPA33_RS03145 | -
UDP-N-Acetylglucosamine Diphosphorylase | N-Acetyl-D-glucosamine 1-phosphate + proton + UTP -> Diphosphate + UDP-N-acetyl-alpha-D-glucosamine(2-) | cytosol | 2.7.7.23 | 1005504.3.4535_5_4.peg | -
UDP-N-acetylglucosamine 2-epimerase | UDP-N-acetyl-alpha-D-glucosamine(2-) <-> UDP-N-acetyl-D-mannosamine | cytosol | 5.1.3.14 | ECPA33_RS03145 | -
UDP-N-acetyl-D-mannosamine oxidoreductase | Water + 2 Nicotinamide adenine dinucleotide + UDP-N-acetyl-D-mannosamine -> 3 proton + 2 Nicotinamide adenine dinucleotide - reduced + UDP-N-acetyl-D-mannosaminouronate | cytosol | 1.1.1.336 | ECPA33_RS03140 | -
UDP-N-Acetylglucosamine 4-Epimerase | UDP-N-acetyl-alpha-D-glucosamine(2-) <-> UDP-N-acetyl-D-galactosamine(2-) | cytosol | 5.1.3.7 | ECPA33_RS20895 or (ECPA33_RS20895 or ECPA33_RS11920) | -
UDP-N-acetylglucosamine acyltransferase | (R)-3-Hydroxytetradecanoyl-[acyl-carrier protein] + UDP-N-acetyl-alpha-D-glucosamine(2-) <-> acyl carrier protein + UDP-3-O-(3-hydroxytetradecanoyl)-N-acetylglucosamine | cytosol | 2.3.1.129 | ECPA33_RS23825 | -
UDP-N-acetylglucosamine 1-carboxyvinyltransferase (EC 2.5.1.7) | Phosphoenolpyruvate + UDP-N-acetyl-alpha-D-glucosamine(2-) <-> hydrogenphosphate + UDP-N-acetyl-3-O-(1-carboxyvinyl)-D-glucosamine | cytosol | 2.5.1.7 | ECPA33_RS06230 | -